Pathway: Biosynthesis of nucleotide sugars - Bacillus amyloliquefaciens LFB112
KEGG pathway bamf01250
Organism: Bacillus amyloliquefaciens LFB112 (Prokaryotes > Bacteria > Bacilli > Bacillus)
Genes are placed on KEGG's reference pathway by orthology. The organism may not use every step.
Class: Pathway map

UDP-MurNAc biosynthesis, Fru-6P => UDP-MurNAc (module M00995, complete in this genome)
1. D-Fructose 6-phosphate => D-Glucosamine 6-phosphate. L-Glutamine + D-Fructose 6-phosphate <=> L-Glutamate + D-Glucosamine 6-phosphate (R00768, EC 2.6.1.16). Catalysed by glutamine---fructose-6-phosphate transaminase (isomerizing): U722_01185.
2. D-Glucosamine 6-phosphate => alpha-D-Glucosamine 1-phosphate. alpha-D-Glucosamine 1-phosphate <=> D-Glucosamine 6-phosphate (R02060, EC 5.4.2.10). Catalysed by phosphoglucosamine mutase: glmM (U722_01180).
3. alpha-D-Glucosamine 1-phosphate => N-Acetyl-alpha-D-glucosamine 1-phosphate. Acetyl-CoA + alpha-D-Glucosamine 1-phosphate <=> CoA + N-Acetyl-alpha-D-glucosamine 1-phosphate (R05332, EC 2.3.1.157). Catalysed by bifunctional UDP-N-acetylglucosamine pyrophosphorylase / glucosamine-1-phosphate N-acetyltransferase: glmU (U722_00320).
4. N-Acetyl-alpha-D-glucosamine 1-phosphate => UDP-N-acetyl-alpha-D-glucosamine. UTP + N-Acetyl-alpha-D-glucosamine 1-phosphate <=> Diphosphate + UDP-N-acetyl-alpha-D-glucosamine (R00416, EC 2.7.7.23). Catalysed by bifunctional UDP-N-acetylglucosamine pyrophosphorylase / glucosamine-1-phosphate N-acetyltransferase: glmU.
5. UDP-N-acetyl-alpha-D-glucosamine => UDP-N-acetyl-3-(1-carboxyvinyl)-D-glucosamine. Phosphoenolpyruvate + UDP-N-acetyl-alpha-D-glucosamine <=> UDP-N-acetyl-3-(1-carboxyvinyl)-D-glucosamine + Orthophosphate (R00660, EC 2.5.1.7). Catalysed by UDP-N-acetylglucosamine 1-carboxyvinyltransferase: U722_18220, U722_18390.
6. UDP-N-acetyl-3-(1-carboxyvinyl)-D-glucosamine => UDP-N-acetylmuramate. UDP-N-acetylmuramate + NAD+ <=> UDP-N-acetyl-3-(1-carboxyvinyl)-D-glucosamine + NADH + H+ (R03191, EC 1.3.1.98). Catalysed by UDP-N-acetylmuramate dehydrogenase: U722_08015. Alternatively: UDP-N-acetylmuramate + NADP+ <=> UDP-N-acetyl-3-(1-carboxyvinyl)-D-glucosamine + NADPH + H+ (R03192, EC 1.3.1.98). Catalysed by UDP-N-acetylmuramate dehydrogenase: U722_08015.

dTDP-L-Rha biosynthesis, Glc-1P => dTDP-L-Rha (module M00793, complete in this genome)
1. D-Glucose 1-phosphate => dTDP-glucose. dTTP + D-Glucose 1-phosphate <=> Diphosphate + dTDP-glucose (R02328, EC 2.7.7.24). Catalysed by glucose-1-phosphate thymidylyltransferase: U722_18715.
2. dTDP-glucose => dTDP-4-oxo-6-deoxy-D-glucose. dTDP-glucose <=> dTDP-4-oxo-6-deoxy-D-glucose + H2O (R06513, EC 4.2.1.46). Catalysed by dTDP-glucose 4,6-dehydratase: U722_18710.
3. dTDP-4-oxo-6-deoxy-D-glucose <=> dTDP-4-dehydro-beta-L-rhamnose (R06514, EC 5.1.3.13). Catalysed by dTDP-4-dehydrorhamnose 3,5-epimerase: U722_18700.
4. dTDP-4-dehydro-beta-L-rhamnose => dTDP-L-rhamnose. dTDP-L-rhamnose + NADP+ <=> dTDP-4-dehydro-beta-L-rhamnose + NADPH + H+ (R02777, EC 1.1.1.133). Catalysed by dTDP-4-dehydrorhamnose reductase: U722_18705.

UDP-Glc biosynthesis, Glc => UDP-Glc (module M00549, complete in this genome)
1. alpha-D-Glucose => alpha-D-Glucose 6-phosphate. ATP + alpha-D-Glucose <=> ADP + alpha-D-Glucose 6-phosphate (R01786, EC 2.7.1.2). Catalysed by glucokinase: U722_12605.
2. alpha-D-Glucose 6-phosphate => D-Glucose 1-phosphate. D-Glucose 1-phosphate <=> alpha-D-Glucose 6-phosphate (R00959, EC 5.4.2.2). Catalysed by phosphoglucomutase: U722_04825.
3. D-Glucose 1-phosphate => UDP-glucose. UTP + D-Glucose 1-phosphate <=> Diphosphate + UDP-glucose (R00289, EC 2.7.7.9). Catalysed by UTP--glucose-1-phosphate uridylyltransferase: U722_09685, U722_17600.

UDP-Gal biosynthesis, Gal => UDP-Gal (module M00554, complete in this genome)
1. alpha-D-Galactose => alpha-D-Galactose 1-phosphate. ATP + alpha-D-Galactose <=> ADP + alpha-D-Galactose 1-phosphate (R01092, EC 2.7.1.6). Catalysed by galactokinase: U722_06310.
2. alpha-D-Galactose 1-phosphate => UDP-alpha-D-galactose. UDP-glucose + alpha-D-Galactose 1-phosphate <=> D-Glucose 1-phosphate + UDP-alpha-D-galactose (R00955, EC 2.7.7.12). Catalysed by UDPglucose--hexose-1-phosphate uridylyltransferase: U722_06300, U722_18885.

Further reactions
* D-Glucose 1-phosphate => CDP-glucose. CTP + D-Glucose 1-phosphate <=> Diphosphate + CDP-glucose (R00956, EC 2.7.7.33). Catalysed by glucose-1-phosphate cytidylyltransferase: U722_03695.
* UDP-N-acetyl-alpha-D-glucosamine => UDP-N-acetyl-2-amino-2-deoxy-D-glucuronate. UDP-N-acetyl-alpha-D-glucosamine + 2 NAD+ + H2O <=> UDP-N-acetyl-2-amino-2-deoxy-D-glucuronate + 2 NADH + 2 H+ (R00421, EC 1.1.1.136). Catalysed by UDP-N-acetyl-D-glucosamine dehydrogenase: U722_16770.
* D-Fructose 6-phosphate <=> D-Mannose 6-phosphate. D-Mannose 6-phosphate <=> D-Fructose 6-phosphate (R00772, EC 5.3.1.8). Catalysed by mannose-6-phosphate isomerase: U722_13125, U722_17645, U722_19125.
* dTDP-4-amino-4,6-dideoxy-D-galactose => dTDP-4-acetamido-4,6-dideoxy-alpha-D-galactose. Acetyl-CoA + dTDP-4-amino-4,6-dideoxy-D-galactose <=> CoA + dTDP-4-acetamido-4,6-dideoxy-alpha-D-galactose (R10142, EC 2.3.1.210). Catalysed by dTDP-4-amino-4,6-dideoxy-D-galactose acyltransferase: U722_18735.
* UDP-glucose => UDP-glucuronate. UDP-glucose + H2O + 2 NAD+ <=> UDP-glucuronate + 2 NADH + 2 H+ (R00286, EC 1.1.1.22). Catalysed by UDPglucose 6-dehydrogenase: U722_17555, U722_17945.
* UDP-N-acetyl-alpha-D-glucosamine <=> UDP-N-acetyl-D-mannosamine (R00420, EC 5.1.3.14). Catalysed by UDP-N-acetylglucosamine 2-epimerase (non-hydrolysing): U722_17595.
* UDP-glucose <=> UDP-alpha-D-galactose (R00291, EC 5.1.3.2). Catalysed by UDP-glucose 4-epimerase: U722_06305, U722_19205.
* alpha-D-Glucose 6-phosphate <=> D-Fructose 6-phosphate (R13199, EC 5.3.1.9). Catalysed by glucose-6-phosphate isomerase: pgi (U722_15330).
* D-Fructose => D-Fructose 6-phosphate. ATP + D-Fructose <=> ADP + D-Fructose 6-phosphate (R00760, EC 2.7.1.4). Catalysed by fructokinase: U722_03250, U722_19120.

Modules complete in this genome
* UDP-Glc biosynthesis, Glc => UDP-Glc (M00549)
* UDP-Gal biosynthesis, Gal => UDP-Gal (M00554)
* dTDP-L-Rha biosynthesis, Glc-1P => dTDP-L-Rha (M00793)
* UDP-GlcNAc biosynthesis, prokaryotes, Fru-6P => UDP-GlcNAc (M00909)
* UDP-MurNAc biosynthesis, Fru-6P => UDP-MurNAc (M00995)
